Lipopolysaccharide Biosynthesis / Recycling in an organism or community that the file does not name
Subsystem of updated_calvin_cycle (AzizBenA/iABA974_SoF1_GEM), a genome-scale metabolic model of an organism or community that the file does not name. It holds 11 reactions and 7 genes.
The model file names no subsystems; reactions are grouped by the subsystem or pathway that their identifiers have in BiGG, VMH, KEGG or MetaCyc, so a group may be only a fragment of its pathway.

1. 3-deoxy -D-manno-octulosonic -acid 8-phosphate synthase, EC 2.5.1.55
   D-Arabinose 5-phosphate + H2O + Phosphoenolpyruvate => 3-Deoxy-D-manno-octulosonate 8-phosphate + Phosphate  (cytosol)
   Genes: AAFOLC_16420
   Rhea 14053, 14054; KEGG R03254; MetaNetX MNXR141202

2. 3-deoxy-manno-octulosonate-8-phosphatase, EC 3.1.3.45
   H2O + 3-Deoxy-D-manno-octulosonate 8-phosphate => 3-Deoxy-D-manno-2-octulosonate + Phosphate  (cytosol)
   Rhea 11500, 11501; MetaNetX MNXR141191

3. 3-deoxy-manno-octulosonate cytidylyltransferase, EC 2.7.7.38
   CTP + 3-Deoxy-D-manno-2-octulosonate => CMP-3-deoxy-D-manno-octulosonate + Diphosphate  (cytosol)
   Genes: AAFOLC_16425
   Rhea 23448, 23449; MetaNetX MNXR100932

4. 3-deoxy-D-manno-octulosonic acid transferase, EC 2.4.99.12
   CMP-3-deoxy-D-manno-octulosonate + 2,3,2'3'-Tetrakis(beta-hydroxymyristoyl)-D-glucosaminyl-1,6-beta-D-glucosamine 1,4'-bisphosphate => CMP + H+ + KDO-lipid IV(A)  (cytosol)
   Genes: AAFOLC_08300
   Rhea 28066, 28067; KEGG R04658; MetaNetX MNXR101683

5. 3-deoxy-D-manno-octulosonic acid transferase, EC 2.4.99.13
   CMP-3-deoxy-D-manno-octulosonate + KDO-lipid IV(A) => CMP + H+ + KDO(2)-lipid IV(A)  (cytosol)
   Genes: AAFOLC_08300
   Rhea 28062, 28063; KEGG R05074, R06285; MetaNetX MNXR101684

6. UDP-N-acetylglucosamine acyltransferase, EC 2.3.1.129
   (R)-3-Hydroxytetradecanoyl-[acyl-carrier protein] + UDP-N-acetyl-D-glucosamine <=> Acyl carrier protein + UDP-3-O-(3-hydroxytetradecanoyl)-N-acetylglucosamine  (cytosol)
   Genes: AAFOLC_15760
   KEGG R04567; MetaNetX MNXR105028

7. UDP-3-O-acetylglucosamine deacetylase, EC 3.5.1.108
   H2O + UDP-3-O-(3-hydroxytetradecanoyl)-N-acetylglucosamine => Acetate + UDP-3-O-(3-hydroxytetradecanoyl)-D-glucosamine  (cytosol)
   Genes: AAFOLC_22430
   Rhea 25209, 25210; KEGG R04587; MetaNetX MNXR105110

8. UDP-3-O-(3-hydroxymyristoyl)glucosamine acyltransferase, EC 2.3.1.191
   (R)-3-Hydroxytetradecanoyl-[acyl-carrier protein] + UDP-3-O-(3-hydroxytetradecanoyl)-D-glucosamine => Acyl carrier protein + H+ + UDP-2,3-bis(3-hydroxytetradecanoyl)glucosamine  (cytosol)
   Genes: AAFOLC_15770
   KEGG R04550; MetaNetX MNXR105007

9. Lipid A disaccaride synthase, EC 2.4.1.182
   2,3-Bis(3-hydroxytetradecanoyl)-beta-D-glucosaminyl 1-phosphate + UDP-2,3-bis(3-hydroxytetradecanoyl)glucosamine => H+ + Lipid A Disaccharide + UDP  (cytosol)
   Rhea 22668, 22669; KEGG R04606; MetaNetX MNXR101119

10. Tetraacyldisaccharide 4'kinase, EC 2.7.1.130
   ATP + Lipid A Disaccharide => ADP + H+ + 2,3,2'3'-Tetrakis(beta-hydroxymyristoyl)-D-glucosaminyl-1,6-beta-D-glucosamine 1,4'-bisphosphate  (cytosol)
   Genes: AAFOLC_08295
   Rhea 20700, 20701; KEGG R04657; MetaNetX MNXR104762

11. UDP-sugar hydrolase, EC 3.6.1.54
   H2O + UDP-2,3-bis(3-hydroxytetradecanoyl)glucosamine => 2 H+ + 2,3-Bis(3-hydroxytetradecanoyl)-beta-D-glucosaminyl 1-phosphate + UMP  (cytosol)
   Rhea 25213, 25214; KEGG R04549; MetaNetX MNXR105170

Genes: AAFOLC_16425, AAFOLC_16420, AAFOLC_08300, AAFOLC_08295, AAFOLC_15770, AAFOLC_15760, AAFOLC_22430